Chlorocyclohexane and chlorobenzene degradation in Rhodobacter sphaeroides (strain ATCC 17025 / ATH 2.4.3)
Subsystem of Path2Models BMID000000142032, a genome-scale metabolic model of Rhodobacter sphaeroides (strain ATCC 17025 / ATH 2.4.3). It holds 2 reactions and 1 gene.
The model assigns no subsystems; reactions are grouped by the KEGG pathway of their KEGG reaction, so a group may be only a fragment of its pathway. Arrows are two-way because the pipeline did not curate directions.

- H(+) + NADH(2-) + benzene + dioxygen ⇌ cis-1,2-dihydrobenzene-1,2-diol + NAD(+) in the intracellular. benzene,NADH:oxygene 1,2-oxidoreductase (EC 1.14.12.3), encoded by Rsph17025_3006.
- H2O + Cl(-) + 5-chlorohydroxyquinol + 2 NAD(+) ⇌ H(+) + 2 NADH(2-) + 2,5-dichloro-p-quinol + dioxygen in the intracellular. R05446 (EC 1.14.13.-), encoded by Rsph17025_3006.